A KEGG organism pathway
Organism: Arachis ipaensis (Eukaryotes > Plants > Eudicots > Pea family)
Derived from the reference map by orthology, which does not show that the pathway is active here.

[Reaction sequence 1]
(1) Acetyl-[acyl-carrier protein] + Malonyl-[acyl-carrier protein] => Acetoacetyl-[acp]. Acetyl-[acyl-carrier protein] + Malonyl-[acyl-carrier protein] <=> Acetoacetyl-[acp] + CO2 + Acyl-carrier protein (R04355, EC 2.3.1.179). Catalysed by 3-oxoacyl-[acyl-carrier-protein] synthase II: 107625120, 107630510, KASI (107631512), 107638415.
(2) Acetoacetyl-[acp] => (3R)-3-Hydroxybutanoyl-[acyl-carrier protein]. (3R)-3-Hydroxybutanoyl-[acyl-carrier protein] + NADP+ <=> Acetoacetyl-[acp] + NADPH + H+ (R04533, EC 1.1.1.100). Catalysed by 3-oxoacyl-[acyl-carrier protein] reductase: 107604948, 107604949, 107604951, 107622429, 107632011, 110262499.
(3) (3R)-3-Hydroxybutanoyl-[acyl-carrier protein] => But-2-enoyl-[acyl-carrier protein]. (3R)-3-Hydroxybutanoyl-[acyl-carrier protein] <=> But-2-enoyl-[acyl-carrier protein] + H2O (R04428, EC 4.2.1.59). Catalysed by 3-hydroxyacyl-[acyl-carrier-protein] dehydratase: 107622377, 107631623.
(4) But-2-enoyl-[acyl-carrier protein] => Butyryl-[acp]. Butyryl-[acp] + NAD+ <=> But-2-enoyl-[acyl-carrier protein] + NADH + H+ (R04429, EC 1.3.1.9). Catalysed by enoyl-[acyl-carrier protein] reductase I: MOD1 (107609228). Alternatively: Butyryl-[acp] + NADP+ <=> But-2-enoyl-[acyl-carrier protein] + NADPH + H+ (R04430, EC 1.3.1.10, 1.3.1.-). Catalysed by enoyl-[acyl-carrier protein] reductase I: MOD1; mitochondrial enoyl-[acyl-carrier protein] reductase / trans-2-enoyl-CoA reductase: 107614128.
(5) Butyryl-[acp] + Malonyl-[acyl-carrier protein] => 3-Oxohexanoyl-[acp]. Butyryl-[acp] + Malonyl-[acyl-carrier protein] <=> 3-Oxohexanoyl-[acp] + CO2 + Acyl-carrier protein (R04952, EC 2.3.1.179). Catalysed by 3-oxoacyl-[acyl-carrier-protein] synthase II: 107625120, 107630510, KASI, 107638415.
(6) 3-Oxohexanoyl-[acp] => (3R)-3-Hydroxyhexanoyl-[acyl-carrier protein]. (3R)-3-Hydroxyhexanoyl-[acyl-carrier protein] + NADP+ <=> 3-Oxohexanoyl-[acp] + NADPH + H+ (R04953, EC 1.1.1.100). Catalysed by 3-oxoacyl-[acyl-carrier protein] reductase: 107604948, 107604949, 107604951, 107622429, 107632011, 110262499.
(7) (3R)-3-Hydroxyhexanoyl-[acyl-carrier protein] => trans-Hex-2-enoyl-[acp]. (3R)-3-Hydroxyhexanoyl-[acyl-carrier protein] <=> trans-Hex-2-enoyl-[acp] + H2O (R04954, EC 4.2.1.59). Catalysed by 3-hydroxyacyl-[acyl-carrier-protein] dehydratase: 107622377, 107631623.
(8) trans-Hex-2-enoyl-[acp] => Hexanoyl-[acp]. Hexanoyl-[acp] + NAD+ <=> trans-Hex-2-enoyl-[acp] + NADH + H+ (R04955, EC 1.3.1.9). Catalysed by enoyl-[acyl-carrier protein] reductase I: MOD1. Alternatively: Hexanoyl-[acp] + NADP+ <=> trans-Hex-2-enoyl-[acp] + NADPH + H+ (R04956, EC 1.3.1.10, 1.3.1.-). Catalysed by enoyl-[acyl-carrier protein] reductase I: MOD1; mitochondrial enoyl-[acyl-carrier protein] reductase / trans-2-enoyl-CoA reductase: 107614128.
(9) Hexanoyl-[acp] + Malonyl-[acyl-carrier protein] => 3-Oxooctanoyl-[acp]. Hexanoyl-[acp] + Malonyl-[acyl-carrier protein] <=> 3-Oxooctanoyl-[acp] + CO2 + Acyl-carrier protein (R04957, EC 2.3.1.179). Catalysed by 3-oxoacyl-[acyl-carrier-protein] synthase II: 107625120, 107630510, KASI, 107638415.
(10) 3-Oxooctanoyl-[acp] => (3R)-3-Hydroxyoctanoyl-[acyl-carrier protein]. (3R)-3-Hydroxyoctanoyl-[acyl-carrier protein] + NADP+ <=> 3-Oxooctanoyl-[acp] + NADPH + H+ (R04536, EC 1.1.1.100). Catalysed by 3-oxoacyl-[acyl-carrier protein] reductase: 107604948, 107604949, 107604951, 107622429, 107632011, 110262499.
(11) (3R)-3-Hydroxyoctanoyl-[acyl-carrier protein] => trans-Oct-2-enoyl-[acp]. (3R)-3-Hydroxyoctanoyl-[acyl-carrier protein] <=> trans-Oct-2-enoyl-[acp] + H2O (R04537, EC 4.2.1.59). Catalysed by 3-hydroxyacyl-[acyl-carrier-protein] dehydratase: 107622377, 107631623.
(12) trans-Oct-2-enoyl-[acp] => Octanoyl-[acp]. Octanoyl-[acp] + NAD+ <=> trans-Oct-2-enoyl-[acp] + NADH + H+ (R04958, EC 1.3.1.9). Catalysed by enoyl-[acyl-carrier protein] reductase I: MOD1. Alternatively: Octanoyl-[acp] + NADP+ <=> trans-Oct-2-enoyl-[acp] + NADPH + H+ (R04959, EC 1.3.1.10, 1.3.1.-). Catalysed by enoyl-[acyl-carrier protein] reductase I: MOD1; mitochondrial enoyl-[acyl-carrier protein] reductase / trans-2-enoyl-CoA reductase: 107614128.
(13) Octanoyl-[acp] + Malonyl-[acyl-carrier protein] => 3-Oxodecanoyl-[acp]. Octanoyl-[acp] + Malonyl-[acyl-carrier protein] <=> 3-Oxodecanoyl-[acp] + CO2 + Acyl-carrier protein (R04960, EC 2.3.1.179). Catalysed by 3-oxoacyl-[acyl-carrier-protein] synthase II: 107625120, 107630510, KASI, 107638415.
(14) 3-Oxodecanoyl-[acp] => (3R)-3-Hydroxydecanoyl-[acyl-carrier protein]. (3R)-3-Hydroxydecanoyl-[acyl-carrier protein] + NADP+ <=> 3-Oxodecanoyl-[acp] + NADPH (R04534, EC 1.1.1.100). Catalysed by 3-oxoacyl-[acyl-carrier protein] reductase: 107604948, 107604949, 107604951, 107622429, 107632011, 110262499.
(15) (3R)-3-Hydroxydecanoyl-[acyl-carrier protein] => trans-Dec-2-enoyl-[acp]. (3R)-3-Hydroxydecanoyl-[acyl-carrier protein] <=> trans-Dec-2-enoyl-[acp] + H2O (R04535, EC 4.2.1.59). Catalysed by 3-hydroxyacyl-[acyl-carrier-protein] dehydratase: 107622377, 107631623.
(16) trans-Dec-2-enoyl-[acp] => Decanoyl-[acp]. Decanoyl-[acp] + NAD+ <=> trans-Dec-2-enoyl-[acp] + NADH + H+ (R04961, EC 1.3.1.9). Catalysed by enoyl-[acyl-carrier protein] reductase I: MOD1. Alternatively: Decanoyl-[acp] + NADP+ <=> trans-Dec-2-enoyl-[acp] + NADPH + H+ (R04962, EC 1.3.1.10, 1.3.1.-). Catalysed by enoyl-[acyl-carrier protein] reductase I: MOD1; mitochondrial enoyl-[acyl-carrier protein] reductase / trans-2-enoyl-CoA reductase: 107614128.
(17) Decanoyl-[acp] + Malonyl-[acyl-carrier protein] => 3-Oxododecanoyl-[acp]. Decanoyl-[acp] + Malonyl-[acyl-carrier protein] <=> 3-Oxododecanoyl-[acp] + CO2 + Acyl-carrier protein (R04963, EC 2.3.1.179). Catalysed by 3-oxoacyl-[acyl-carrier-protein] synthase II: 107625120, 107630510, KASI, 107638415.
(18) 3-Oxododecanoyl-[acp] => (3R)-3-Hydroxydodecanoyl-[acyl-carrier protein]. (3R)-3-Hydroxydodecanoyl-[acyl-carrier protein] + NADP+ <=> 3-Oxododecanoyl-[acp] + NADPH + H+ (R04964, EC 1.1.1.100). Catalysed by 3-oxoacyl-[acyl-carrier protein] reductase: 107604948, 107604949, 107604951, 107622429, 107632011, 110262499.
(19) (3R)-3-Hydroxydodecanoyl-[acyl-carrier protein] => trans-Dodec-2-enoyl-[acp]. (3R)-3-Hydroxydodecanoyl-[acyl-carrier protein] <=> trans-Dodec-2-enoyl-[acp] + H2O (R04965, EC 4.2.1.59). Catalysed by 3-hydroxyacyl-[acyl-carrier-protein] dehydratase: 107622377, 107631623.
(20) trans-Dodec-2-enoyl-[acp] => Dodecanoyl-[acyl-carrier protein]. Dodecanoyl-[acyl-carrier protein] + NAD+ <=> trans-Dodec-2-enoyl-[acp] + NADH + H+ (R04724, EC 1.3.1.9). Catalysed by enoyl-[acyl-carrier protein] reductase I: MOD1. Alternatively: Dodecanoyl-[acyl-carrier protein] + NADP+ <=> trans-Dodec-2-enoyl-[acp] + NADPH + H+ (R04725, EC 1.3.1.10, 1.3.1.-). Catalysed by enoyl-[acyl-carrier protein] reductase I: MOD1; mitochondrial enoyl-[acyl-carrier protein] reductase / trans-2-enoyl-CoA reductase: 107614128.
(21) Dodecanoyl-[acyl-carrier protein] + Malonyl-[acyl-carrier protein] => 3-Oxotetradecanoyl-[acp]. Dodecanoyl-[acyl-carrier protein] + Malonyl-[acyl-carrier protein] <=> 3-Oxotetradecanoyl-[acp] + CO2 + Acyl-carrier protein (R04726, EC 2.3.1.179). Catalysed by 3-oxoacyl-[acyl-carrier-protein] synthase II: 107625120, 107630510, KASI, 107638415.
(22) 3-Oxotetradecanoyl-[acp] => (3R)-3-Hydroxytetradecanoyl-[acyl-carrier protein]. (3R)-3-Hydroxytetradecanoyl-[acyl-carrier protein] + NADP+ <=> 3-Oxotetradecanoyl-[acp] + NADPH + H+ (R04566, EC 1.1.1.100). Catalysed by 3-oxoacyl-[acyl-carrier protein] reductase: 107604948, 107604949, 107604951, 107622429, 107632011, 110262499.
(23) (3R)-3-Hydroxytetradecanoyl-[acyl-carrier protein] => trans-Tetradec-2-enoyl-[acp]. (3R)-3-Hydroxytetradecanoyl-[acyl-carrier protein] <=> trans-Tetradec-2-enoyl-[acp] + H2O (R04568, EC 4.2.1.59). Catalysed by 3-hydroxyacyl-[acyl-carrier-protein] dehydratase: 107622377, 107631623.
(24) trans-Tetradec-2-enoyl-[acp] => Tetradecanoyl-[acp]. Tetradecanoyl-[acp] + NAD+ <=> trans-Tetradec-2-enoyl-[acp] + NADH + H+ (R04966, EC 1.3.1.9). Catalysed by enoyl-[acyl-carrier protein] reductase I: MOD1. Alternatively: Tetradecanoyl-[acp] + NADP+ <=> trans-Tetradec-2-enoyl-[acp] + NADPH + H+ (R04967, EC 1.3.1.10, 1.3.1.-). Catalysed by enoyl-[acyl-carrier protein] reductase I: MOD1; mitochondrial enoyl-[acyl-carrier protein] reductase / trans-2-enoyl-CoA reductase: 107614128.
(25) Tetradecanoyl-[acp] + Malonyl-[acyl-carrier protein] => 3-Oxohexadecanoyl-[acp]. Tetradecanoyl-[acp] + Malonyl-[acyl-carrier protein] <=> 3-Oxohexadecanoyl-[acp] + CO2 + Acyl-carrier protein (R04968, EC 2.3.1.179). Catalysed by 3-oxoacyl-[acyl-carrier-protein] synthase II: 107625120, 107630510, KASI, 107638415.
(26) 3-Oxohexadecanoyl-[acp] => (3R)-3-Hydroxypalmitoyl-[acyl-carrier protein]. (3R)-3-Hydroxypalmitoyl-[acyl-carrier protein] + NADP+ <=> 3-Oxohexadecanoyl-[acp] + NADPH + H+ (R04543, EC 1.1.1.100). Catalysed by 3-oxoacyl-[acyl-carrier protein] reductase: 107604948, 107604949, 107604951, 107622429, 107632011, 110262499.
(27) (3R)-3-Hydroxypalmitoyl-[acyl-carrier protein] => trans-Hexadec-2-enoyl-[acp]. (3R)-3-Hydroxypalmitoyl-[acyl-carrier protein] <=> trans-Hexadec-2-enoyl-[acp] + H2O (R04544, EC 4.2.1.59). Catalysed by 3-hydroxyacyl-[acyl-carrier-protein] dehydratase: 107622377, 107631623.
(28) trans-Hexadec-2-enoyl-[acp] => Hexadecanoyl-[acp]. Hexadecanoyl-[acp] + NAD+ <=> trans-Hexadec-2-enoyl-[acp] + NADH + H+ (R04969, EC 1.3.1.9). Catalysed by enoyl-[acyl-carrier protein] reductase I: MOD1. Alternatively: Hexadecanoyl-[acp] + NADP+ <=> trans-Hexadec-2-enoyl-[acp] + NADPH + H+ (R04970, EC 1.3.1.10, 1.3.1.-). Catalysed by enoyl-[acyl-carrier protein] reductase I: MOD1; mitochondrial enoyl-[acyl-carrier protein] reductase / trans-2-enoyl-CoA reductase: 107614128.

[Reaction sequence 2]
(1) Palmitoyl-CoA => trans-Hexadec-2-enoyl-CoA. Palmitoyl-CoA + FAD <=> trans-Hexadec-2-enoyl-CoA + FADH2 (R01279, EC 1.3.3.6, 1.3.8.7). Catalysed by acyl-CoA oxidase: ACX4 (107625761), 107629802, 107629823, ACX2 (107631105), 107642578; acyl-CoA dehydrogenase: IBR3 (107639030).
(2) trans-Hexadec-2-enoyl-CoA <=> (S)-3-Hydroxyhexadecanoyl-CoA. (S)-3-Hydroxyhexadecanoyl-CoA <=> trans-Hexadec-2-enoyl-CoA + H2O (R04738, EC 4.2.1.17). Catalysed by enoyl-CoA hydratase: ECHIA (107639255); enoyl-CoA hydratase/3-hydroxyacyl-CoA dehydrogenase: 107636178, MFP2 (107638698), AIM1 (107644391).
(3) (S)-3-Hydroxyhexadecanoyl-CoA <=> 3-Oxopalmitoyl-CoA. (S)-3-Hydroxyhexadecanoyl-CoA + NAD+ <=> 3-Oxopalmitoyl-CoA + NADH + H+ (R04737, EC 1.1.1.211, 1.1.1.35). Catalysed by enoyl-CoA hydratase/3-hydroxyacyl-CoA dehydrogenase: 107636178, MFP2, AIM1.
(4) 3-Oxopalmitoyl-CoA <=> Tetradecanoyl-CoA + Acetyl-CoA. Tetradecanoyl-CoA + Acetyl-CoA <=> CoA + 3-Oxopalmitoyl-CoA (R03991, EC 2.3.1.16). Catalysed by acetyl-CoA acyltransferase 1: 107625546, 107627493.
(5) Tetradecanoyl-CoA => trans-Tetradec-2-enoyl-CoA. Tetradecanoyl-CoA + FAD <=> trans-Tetradec-2-enoyl-CoA + FADH2 (R03990, EC 1.3.3.6, 1.3.8.7). Catalysed by acyl-CoA oxidase: ACX4, 107629802, 107629823, ACX2, 107642578; acyl-CoA dehydrogenase: IBR3.
(6) trans-Tetradec-2-enoyl-CoA <=> (S)-3-Hydroxytetradecanoyl-CoA. (S)-3-Hydroxytetradecanoyl-CoA <=> trans-Tetradec-2-enoyl-CoA + H2O (R04740, EC 4.2.1.17). Catalysed by enoyl-CoA hydratase: ECHIA; enoyl-CoA hydratase/3-hydroxyacyl-CoA dehydrogenase: 107636178, MFP2, AIM1.
(7) (S)-3-Hydroxytetradecanoyl-CoA <=> 3-Oxotetradecanoyl-CoA. (S)-3-Hydroxytetradecanoyl-CoA + NAD+ <=> 3-Oxotetradecanoyl-CoA + NADH (R04739, EC 1.1.1.211, 1.1.1.35). Catalysed by enoyl-CoA hydratase/3-hydroxyacyl-CoA dehydrogenase: 107636178, MFP2, AIM1.
(8) 3-Oxotetradecanoyl-CoA <=> Lauroyl-CoA + Acetyl-CoA. Lauroyl-CoA + Acetyl-CoA <=> CoA + 3-Oxotetradecanoyl-CoA (R03858, EC 2.3.1.16). Catalysed by acetyl-CoA acyltransferase 1: 107625546, 107627493.
(9) Lauroyl-CoA => 2-trans-Dodecenoyl-CoA. Lauroyl-CoA + FAD <=> 2-trans-Dodecenoyl-CoA + FADH2 (R03857, EC 1.3.3.6, 1.3.8.7). Catalysed by acyl-CoA oxidase: ACX4, 107629802, 107629823, ACX2, 107642578; acyl-CoA dehydrogenase: IBR3.
(10) 2-trans-Dodecenoyl-CoA <=> (S)-3-Hydroxydodecanoyl-CoA. (S)-3-Hydroxydodecanoyl-CoA <=> 2-trans-Dodecenoyl-CoA + H2O (R04170, EC 4.2.1.17). Catalysed by enoyl-CoA hydratase: ECHIA; enoyl-CoA hydratase/3-hydroxyacyl-CoA dehydrogenase: 107636178, MFP2, AIM1.
(11) (S)-3-Hydroxydodecanoyl-CoA <=> 3-Oxododecanoyl-CoA. (S)-3-Hydroxydodecanoyl-CoA + NAD+ <=> 3-Oxododecanoyl-CoA + NADH + H+ (R04741, EC 1.1.1.211, 1.1.1.35). Catalysed by enoyl-CoA hydratase/3-hydroxyacyl-CoA dehydrogenase: 107636178, MFP2, AIM1.
(12) 3-Oxododecanoyl-CoA <=> Decanoyl-CoA + Acetyl-CoA. Decanoyl-CoA + Acetyl-CoA <=> CoA + 3-Oxododecanoyl-CoA (R04742, EC 2.3.1.16). Catalysed by acetyl-CoA acyltransferase 1: 107625546, 107627493.
(13) Decanoyl-CoA => trans-Dec-2-enoyl-CoA. Decanoyl-CoA + FAD <=> trans-Dec-2-enoyl-CoA + FADH2 (R04754, EC 1.3.3.6, 1.3.8.7). Catalysed by acyl-CoA oxidase: ACX4, 107629802, 107629823, ACX2, 107642578; acyl-CoA dehydrogenase: IBR3.
(14) trans-Dec-2-enoyl-CoA <=> (S)-Hydroxydecanoyl-CoA. (S)-Hydroxydecanoyl-CoA <=> trans-Dec-2-enoyl-CoA + H2O (R04744, EC 4.2.1.17). Catalysed by enoyl-CoA hydratase: ECHIA; enoyl-CoA hydratase/3-hydroxyacyl-CoA dehydrogenase: 107636178, MFP2, AIM1.
(15) (S)-Hydroxydecanoyl-CoA <=> 3-Oxodecanoyl-CoA. (S)-Hydroxydecanoyl-CoA + NAD+ <=> 3-Oxodecanoyl-CoA + NADH + H+ (R04743, EC 1.1.1.211, 1.1.1.35). Catalysed by enoyl-CoA hydratase/3-hydroxyacyl-CoA dehydrogenase: 107636178, MFP2, AIM1.
(16) 3-Oxodecanoyl-CoA <=> Octanoyl-CoA + Acetyl-CoA. Octanoyl-CoA + Acetyl-CoA <=> CoA + 3-Oxodecanoyl-CoA (R03778, EC 2.3.1.16). Catalysed by acetyl-CoA acyltransferase 1: 107625546, 107627493.
(17) Octanoyl-CoA => trans-Oct-2-enoyl-CoA. Octanoyl-CoA + FAD <=> trans-Oct-2-enoyl-CoA + FADH2 (R03777, EC 1.3.3.6, 1.3.8.7). Catalysed by acyl-CoA oxidase: ACX4, 107629802, 107629823, ACX2, 107642578; acyl-CoA dehydrogenase: IBR3.
(18) trans-Oct-2-enoyl-CoA <=> (S)-3-Hydroxyoctanoyl-CoA. (S)-3-Hydroxyoctanoyl-CoA <=> trans-Oct-2-enoyl-CoA + H2O (R04746, EC 4.2.1.17). Catalysed by enoyl-CoA hydratase: ECHIA; enoyl-CoA hydratase/3-hydroxyacyl-CoA dehydrogenase: 107636178, MFP2, AIM1.
(19) (S)-3-Hydroxyoctanoyl-CoA <=> 3-Oxooctanoyl-CoA. (S)-3-Hydroxyoctanoyl-CoA + NAD+ <=> 3-Oxooctanoyl-CoA + NADH + H+ (R04745, EC 1.1.1.211, 1.1.1.35). Catalysed by enoyl-CoA hydratase/3-hydroxyacyl-CoA dehydrogenase: 107636178, MFP2, AIM1.
(20) 3-Oxooctanoyl-CoA <=> Hexanoyl-CoA + Acetyl-CoA. Hexanoyl-CoA + Acetyl-CoA <=> CoA + 3-Oxooctanoyl-CoA (R04747, EC 2.3.1.16). Catalysed by acetyl-CoA acyltransferase 1: 107625546, 107627493.
(21) Hexanoyl-CoA => trans-Hex-2-enoyl-CoA. Hexanoyl-CoA + FAD <=> trans-Hex-2-enoyl-CoA + FADH2 (R04751, EC 1.3.3.6, 1.3.8.7). Catalysed by acyl-CoA oxidase: ACX4, 107629802, 107629823, ACX2, 107642578; acyl-CoA dehydrogenase: IBR3.
(22) trans-Hex-2-enoyl-CoA <=> (S)-Hydroxyhexanoyl-CoA. (S)-Hydroxyhexanoyl-CoA <=> trans-Hex-2-enoyl-CoA + H2O (R04749, EC 4.2.1.17). Catalysed by enoyl-CoA hydratase: ECHIA; enoyl-CoA hydratase/3-hydroxyacyl-CoA dehydrogenase: 107636178, MFP2, AIM1.
(23) (S)-Hydroxyhexanoyl-CoA <=> 3-Oxohexanoyl-CoA. (S)-Hydroxyhexanoyl-CoA + NAD+ <=> 3-Oxohexanoyl-CoA + NADH + H+ (R04748, EC 1.1.1.211, 1.1.1.35). Catalysed by enoyl-CoA hydratase/3-hydroxyacyl-CoA dehydrogenase: 107636178, MFP2, AIM1.
(24) 3-Oxohexanoyl-CoA <=> Butanoyl-CoA + Acetyl-CoA. Acetyl-CoA + Butanoyl-CoA <=> CoA + 3-Oxohexanoyl-CoA (R01177, EC 2.3.1.16, 2.3.1.9). Catalysed by acetyl-CoA C-acetyltransferase: 107609026, 107636927; acetyl-CoA acyltransferase 1: 107625546, 107627493.
(25) Butanoyl-CoA <=> Crotonoyl-CoA. Butanoyl-CoA + FAD <=> FADH2 + Crotonoyl-CoA (R01175, EC 1.3.3.6, 1.3.8.7). Catalysed by acyl-CoA oxidase: ACX4, 107629802, 107629823, ACX2, 107642578; acyl-CoA dehydrogenase: IBR3.
(26) Crotonoyl-CoA <=> (S)-3-Hydroxybutanoyl-CoA. (S)-3-Hydroxybutanoyl-CoA <=> Crotonoyl-CoA + H2O (R03026, EC 4.2.1.17). Catalysed by enoyl-CoA hydratase: ECHIA; enoyl-CoA hydratase/3-hydroxyacyl-CoA dehydrogenase: 107636178, MFP2, AIM1.
(27) (S)-3-Hydroxybutanoyl-CoA <=> Acetoacetyl-CoA. (S)-3-Hydroxybutanoyl-CoA + NAD+ <=> Acetoacetyl-CoA + NADH + H+ (R01975, EC 1.1.1.35). Catalysed by enoyl-CoA hydratase/3-hydroxyacyl-CoA dehydrogenase: 107636178, MFP2, AIM1.
(28) Acetoacetyl-CoA <=> Acetyl-CoA. 2 Acetyl-CoA <=> CoA + Acetoacetyl-CoA (R00238, EC 2.3.1.16, 2.3.1.9). Catalysed by acetyl-CoA C-acetyltransferase: 107609026, 107636927; acetyl-CoA acyltransferase 1: 107625546, 107627493.

[Reaction sequence 3 (genes listed for only part of it)]
(1) Acetyl-CoA => Malonyl-CoA. ATP + Acetyl-CoA + HCO3- <=> ADP + Orthophosphate + Malonyl-CoA (R00742, EC 6.4.1.2). Catalysed by acetyl-CoA carboxylase, biotin carboxylase subunit: CAC2 (107630657), 107644498; acetyl-CoA carboxylase carboxyl transferase subunit alpha: 107634979, CAC3 (107639504); acetyl-CoA carboxylase carboxyl transferase subunit beta: 107646986; acetyl-CoA carboxylase biotin carboxyl carrier protein: 107617055, 107623785, CAC1 (107635158), 107635388; acetyl-CoA carboxylase / biotin carboxylase 1: 107606124.
(2) Malonyl-CoA => Malonyl-[acyl-carrier protein]. Malonyl-CoA + Acyl-carrier protein <=> CoA + Malonyl-[acyl-carrier protein] (R01626, EC 2.3.1.39). Catalysed by [acyl-carrier-protein] S-malonyltransferase: 107622774, 107645848.
(3) From the substrate of step 1: Acetyl-CoA => Acetyl-[acyl-carrier protein]. Reaction R01624. No gene is listed for this step.
(4) Acetyl-[acyl-carrier protein] + Malonyl-[acyl-carrier protein] => Acetoacetyl-[acp]. Reaction R04355 (107625120, 107630510, KASI, 107638415), as in step 1 of reaction sequence 1.
* Alternative to steps 3-4: Acetyl-CoA + Malonyl-[acyl-carrier protein] => Acetoacetyl-[acp]. Acetyl-CoA + Malonyl-[acyl-carrier protein] <=> Acetoacetyl-[acp] + CoA + CO2 (R10707, EC 2.3.1.180). Catalysed by 3-oxoacyl-[acyl-carrier-protein] synthase III: 107611028, 107617196, 107618725.

[Reaction sequence 4 (genes listed for only part of it)]
(1) (6Z,9Z,12Z,15Z,18Z,21Z)-Tetracosahexaenoyl-CoA => (2E,6Z,9Z,12Z,15Z,18Z,21Z)-Tetracosaheptaenoyl-CoA. (6Z,9Z,12Z,15Z,18Z,21Z)-Tetracosahexaenoyl-CoA + Oxygen <=> (2E,6Z,9Z,12Z,15Z,18Z,21Z)-Tetracosaheptaenoyl-CoA + Hydrogen peroxide (R07934, EC 1.3.3.6). Catalysed by acyl-CoA oxidase: ACX4, 107629802, 107629823, ACX2, 107642578.
(2) (2E,6Z,9Z,12Z,15Z,18Z,21Z)-Tetracosaheptaenoyl-CoA => (3R,6Z,9Z,12Z,15Z,18Z,21Z)-3-Hydroxytetracosahexaenoyl-CoA. Reaction R07935. No gene is listed for this step.
(3) (3R,6Z,9Z,12Z,15Z,18Z,21Z)-3-Hydroxytetracosahexaenoyl-CoA => (6Z,9Z,12Z,15Z,18Z,21Z)-3-Oxotetracosahexaenoyl-CoA. Reaction R07936. No gene is listed for this step.
(4) (6Z,9Z,12Z,15Z,18Z,21Z)-3-Oxotetracosahexaenoyl-CoA => (4Z,7Z,10Z,13Z,16Z,19Z)-Docosahexaenoyl-CoA. (4Z,7Z,10Z,13Z,16Z,19Z)-Docosahexaenoyl-CoA + Acetyl-CoA <=> CoA + (6Z,9Z,12Z,15Z,18Z,21Z)-3-Oxotetracosahexaenoyl-CoA (R07937, EC 2.3.1.16). Catalysed by acetyl-CoA acyltransferase 1: 107625546, 107627493.
(5) New starting compound: (6Z,9Z,12Z,15Z,18Z)-Tetracosapentaenoyl-CoA => (2E,6Z,9Z,12Z,15Z,18Z)-Tetracosahexaenoyl-CoA. (6Z,9Z,12Z,15Z,18Z)-Tetracosapentaenoyl-CoA + Oxygen <=> (2E,6Z,9Z,12Z,15Z,18Z)-Tetracosahexaenoyl-CoA + Hydrogen peroxide (R07950, EC 1.3.3.6). Catalysed by acyl-CoA oxidase: ACX4, 107629802, 107629823, ACX2, 107642578.
(6) (2E,6Z,9Z,12Z,15Z,18Z)-Tetracosahexaenoyl-CoA => (3R,6Z,9Z,12Z,15Z,18Z)-3-Hydroxytetracosapentaenoyl-CoA. Reaction R07951. No gene is listed for this step.
(7) (3R,6Z,9Z,12Z,15Z,18Z)-3-Hydroxytetracosapentaenoyl-CoA => (6Z,9Z,12Z,15Z,18Z)-3-Oxotetracosapentaenoyl-CoA. Reaction R07952. No gene is listed for this step.
(8) (6Z,9Z,12Z,15Z,18Z)-3-Oxotetracosapentaenoyl-CoA => (4Z,7Z,10Z,13Z,16Z)-Docosapentaenoyl-CoA. (4Z,7Z,10Z,13Z,16Z)-Docosapentaenoyl-CoA + Acetyl-CoA <=> CoA + (6Z,9Z,12Z,15Z,18Z)-3-Oxotetracosapentaenoyl-CoA (R07953, EC 2.3.1.16). Catalysed by acetyl-CoA acyltransferase 1: 107625546, 107627493.

[Further reactions]
* trans-Hex-2-enoyl-CoA => Hexanoyl-CoA. trans-Hex-2-enoyl-CoA + NADPH + H+ <=> Hexanoyl-CoA + NADP+ (R06985, EC 1.3.1.38). Catalysed by mitochondrial enoyl-[acyl-carrier protein] reductase / trans-2-enoyl-CoA reductase: 107614128.
* trans-Oct-2-enoyl-CoA => Octanoyl-CoA. Octanoyl-CoA + NADP+ <=> trans-Oct-2-enoyl-CoA + NADPH + H+ (R03776, EC 1.3.1.38). Catalysed by mitochondrial enoyl-[acyl-carrier protein] reductase / trans-2-enoyl-CoA reductase: 107614128.
* trans-Dec-2-enoyl-CoA => Decanoyl-CoA. Decanoyl-CoA + NADP+ <=> trans-Dec-2-enoyl-CoA + NADPH + H+ (R04753, EC 1.3.1.38). Catalysed by mitochondrial enoyl-[acyl-carrier protein] reductase / trans-2-enoyl-CoA reductase: 107614128.
* 2-trans-Dodecenoyl-CoA => Lauroyl-CoA. Lauroyl-CoA + NADP+ <=> 2-trans-Dodecenoyl-CoA + NADPH + H+ (R03856, EC 1.3.1.38). Catalysed by mitochondrial enoyl-[acyl-carrier protein] reductase / trans-2-enoyl-CoA reductase: 107614128.
* trans-Tetradec-2-enoyl-CoA => Tetradecanoyl-CoA. Tetradecanoyl-CoA + NADP+ <=> trans-Tetradec-2-enoyl-CoA + NADPH + H+ (R03989, EC 1.3.1.38). Catalysed by mitochondrial enoyl-[acyl-carrier protein] reductase / trans-2-enoyl-CoA reductase: 107614128.
* trans-Hexadec-2-enoyl-CoA => Palmitoyl-CoA. Palmitoyl-CoA + NADP+ <=> trans-Hexadec-2-enoyl-CoA + NADPH + H+ (R01278, EC 1.3.1.38). Catalysed by mitochondrial enoyl-[acyl-carrier protein] reductase / trans-2-enoyl-CoA reductase: 107614128.
* Hexadecanoic acid => Palmitoyl-CoA. ATP + Hexadecanoic acid + CoA <=> AMP + Palmitoyl-CoA + Diphosphate (R01280, EC 6.2.1.3). Catalysed by long-chain-fatty-acid---CoA ligase: 107606058, LACS9 (107607308), LACS8 (107617825), 107618477, 107618827, 107620748, LACS2 (107628942), 107630708, 107638246, LACS4 (107643120), 107643257, 107646055.
* Hexadecanoyl-[acp] => Hexadecanoic acid. Hexadecanoyl-[acp] + H2O <=> Acyl-carrier protein + Hexadecanoic acid (R01706, EC 3.1.2.14). Catalysed by fatty acyl-ACP thioesterase B: 107611783, 107623121, 107626543, 107626553, 107630423, 107633058, 107634421.
* Hexadecanoyl-[acp] => 3-Oxostearoyl-[acp]. Hexadecanoyl-[acp] + Malonyl-[acyl-carrier protein] <=> 3-Oxostearoyl-[acp] + Acyl-carrier protein + CO2 (R07762, EC 2.3.1.179). Catalysed by 3-oxoacyl-[acyl-carrier-protein] synthase II: 107625120, 107630510, KASI, 107638415.
* 3-Oxostearoyl-[acp] => (3R)-3-Hydroxyoctadecanoyl-[acyl-carrier protein]. 3-Oxostearoyl-[acp] + NADPH + H+ <=> (3R)-3-Hydroxyoctadecanoyl-[acyl-carrier protein] + NADP+ (R07763, EC 1.1.1.100). Catalysed by 3-oxoacyl-[acyl-carrier protein] reductase: 107604948, 107604949, 107604951, 107622429, 107632011, 110262499.
* (3R)-3-Hydroxyoctadecanoyl-[acyl-carrier protein] => (2E)-Octadecenoyl-[acp]. (3R)-3-Hydroxyoctadecanoyl-[acyl-carrier protein] <=> (2E)-Octadecenoyl-[acp] + H2O (R07764, EC 2.3.1.-, 4.2.1.-). Catalysed by 3-hydroxyacyl-[acyl-carrier-protein] dehydratase: 107622377, 107631623.
* (2E)-Octadecenoyl-[acp] => Octadecanoyl-[acyl-carrier protein]. (2E)-Octadecenoyl-[acp] + NADH + H+ <=> Octadecanoyl-[acyl-carrier protein] + NAD+ (R07765, EC 1.3.1.9). Catalysed by enoyl-[acyl-carrier protein] reductase I: MOD1.
* Links Octadecanoyl-[acyl-carrier protein] and Oleoyl-[acyl-carrier protein]. Octadecanoyl-[acyl-carrier protein] + 2 Reduced ferredoxin + Oxygen + 2 H+ <=> Oleoyl-[acyl-carrier protein] + 2 Oxidized ferredoxin + 2 H2O (R03370, EC 1.14.19.2). Catalysed by acyl-[acyl-carrier protein] desaturase: 107605271, 107607753, 107608310, 107608312, 107622810, 107626546.
* Palmitoyl-CoA => Hexadecanoic acid. Palmitoyl-CoA + H2O <=> CoA + Hexadecanoic acid (R01274, EC 3.1.2.22). Catalysed by palmitoyl-protein thioesterase: 107637240, 107642583.
* 3-Oxostearoyl-CoA => 3-Hydroxyoctadecanoyl-CoA. 3-Oxostearoyl-CoA + NADPH + H+ <=> 3-Hydroxyoctadecanoyl-CoA + NADP+ (R07759, EC 1.1.1.330). Catalysed by 17beta-estradiol 17-dehydrogenase / very-long-chain 3-oxoacyl-CoA reductase: 107622240, KCR1 (107623429), 107624244, 107633899.
* 3-Hydroxyoctadecanoyl-CoA => (2E)-Octadecenoyl-CoA. 3-Hydroxyoctadecanoyl-CoA <=> (2E)-Octadecenoyl-CoA + H2O (R07760, EC 4.2.1.134). Catalysed by very-long-chain (3R)-3-hydroxyacyl-CoA dehydratase: 107629135, 107633062, 107640978, PAS2 (107642273).
* (2E)-Octadecenoyl-CoA => Stearoyl-CoA. (2E)-Octadecenoyl-CoA + NADPH + H+ <=> Stearoyl-CoA + NADP+ (R07761, EC 1.3.1.93). Catalysed by very-long-chain enoyl-CoA reductase: CER10 (107609317).
* Links Oleoyl-CoA and Linoleoyl-CoA. Oleoyl-CoA + 2 Ferrocytochrome b5 + Oxygen + 2 H+ <=> Linoleoyl-CoA + 2 Ferricytochrome b5 + 2 H2O (R11043, EC 1.14.19.6). Catalysed by omega-6 fatty acid desaturase / acyl-lipid omega-6 desaturase (Delta-12 desaturase): 107616829, 107619143, FAD2 (107645414).
* Malonate => Malonyl-CoA. ATP + Malonate + CoA <=> AMP + Diphosphate + Malonyl-CoA (R12300, EC 6.2.1.76, 6.2.1.-). Catalysed by malonyl-CoA/methylmalonyl-CoA synthetase: AAE13 (107618487).

The pathway described above: Fatty acid metabolism - Arachis ipaensis
KEGG pathway aip01212
Class: Pathway map

[Modules complete in this genome]
* beta-Oxidation, acyl-CoA synthesis (M00086)
* Fatty acid elongation in endoplasmic reticulum (M00415)
* Fatty acid biosynthesis, initiation (M00082)
* Fatty acid biosynthesis, elongation (M00083)
* beta-Oxidation (M00087)
